Bile acid metabolism in Streptococcus agalactiae LADL 05 108a
Subsystem of AGORA2 Streptococcus agalactiae LADL 05 108a, a genome-scale metabolic model of Streptococcus agalactiae LADL 05 108a, version 2.01. It holds 4 reactions and 5 genes.

1. 7alpha,12alpha-dihydroxy-3-oxochol-4-enoate hydro-lyase
   7alpha,12alpha-Dihydroxy-3-oxochol-4-enoate <=> H2O + 12alpha-Hydroxy-3-oxochola-4,6-dienoate  (cytosol)
   Genes: WP_000022831.1

2. Glycodeoxycholate hydrolysis by bile salt hydrolase (EC 3.5.1.24)
   Glycodeoxycholic Acid + H2O => deoxycholic acid + Glycine + H+  (extracellular space)
   Genes: QOR44_RS00735 or WP_001254332.1 or QOR44_RS09060

3. rxn03289
   3alpha,7alpha,12alpha,24-Tetrahydroxy-5beta-cholestanoyl-CoA + NAD+ <=> 3alpha,7alpha,12alpha-trihydroxy-24-oxo-5beta-cholestan-26-oyl-CoA(4-) + H+ + NADH  (cytosol)
   Genes: QZ37_RS07125

4. Taurodeoxycholate hydrolysis by bile salt hydrolase (EC 3.5.1.24)
   H2O + Taurodeoxycholic acid => deoxycholic acid + Taurine  (extracellular space)
   Genes: QOR44_RS00735 or WP_001254332.1 or QOR44_RS09060

Genes: WP_000022831.1, QOR44_RS00735, WP_001254332.1, QOR44_RS09060, QZ37_RS07125